Allantoin Degradation (Anaerobic) (SMP0501441)

Organism: Escherichia coli 536
Category: Metabolite Pathway / Metabolic
Propagated by homology from SMP0002064

Summary:
Allantoin can be degraded in anaerobic conditions. The first step involves allantoin being degraded by an allantoinase resulting in an allantoate. This compound in turn is metabolized by reacting with water and 2 hydrogen ions through an allantoate amidohydrolase resulting in the release of a carbon dioxide, ammonium and an S-ureidoglycine. The latter compund is further degrades through a S-ureidoglycine aminohydrolase resulting in the release of an ammonium and an S-ureidoglycolate. S-ureidoglycolate can be metabolized into oxalurate by two different reactions. The first reactions involves a NAD driven ureidoglycolate dehydrogenase resulting in the release of a hydrogen ion , an NADH and a oxalurate. On the other hand S-ureidoglycolate can react with NADP resulting in the release of an NADPH, a hydroge ion and an oxalurate. It is hypothesized that oxalurate can interact with a phosphate and release a a carbamoyl phosphate and an oxamate. The carbamoyl phosphate can be further degraded by reacting with an ADP, and a hydrogen ion through a carbamate kinase resulting in the release of an ammonium , ATP and carbon dioxide

References:
PMID 10601204, PMID 9278503, PMID 16738553, PMID 2644189